A KEGG organism pathway
Organism: Salinisphaera sp. LB1 (Prokaryotes > Bacteria > other Gammaproteobacteria > Salinisphaera)
Derived from the reference map by orthology, which does not show that the pathway is active here.

Reaction sequence 1:
1. Sulfate => Adenylyl sulfate. ATP + Sulfate <=> Diphosphate + Adenylyl sulfate (R00529, EC 2.7.7.4). Catalysed by sulfate adenylyltransferase: SALB1_1563.
2. Adenylyl sulfate => 3'-Phosphoadenylyl sulfate. ATP + Adenylyl sulfate <=> ADP + 3'-Phosphoadenylyl sulfate (R00509, EC 2.7.1.25). Catalysed by adenylylsulfate kinase: SALB1_3335.
3. 3'-Phosphoadenylyl sulfate => Sulfite. Thioredoxin + 3'-Phosphoadenylyl sulfate <=> Thioredoxin disulfide + Sulfite + Adenosine 3',5'-bisphosphate (R02021, EC 1.8.4.8). Catalysed by phosphoadenosine phosphosulfate reductase: SALB1_0191.
4. Sulfite => Hydrogen sulfide. Hydrogen sulfide + 3 NADP+ + 3 H2O <=> Sulfite + 3 NADPH + 3 H+ (R00858, EC 1.8.1.2). Catalysed by sulfite reductase (NADPH) flavoprotein alpha-component: SALB1_0407; sulfite reductase (NADPH) hemoprotein beta-component: SALB1_0406.

Further reactions:
  Hydrogen sulfide => L-Cysteine. O-Acetyl-L-serine + Hydrogen sulfide <=> L-Cysteine + Acetate (R00897, EC 2.5.1.47). Catalysed by cysteine synthase: SALB1_1031.

This pathway is Sulfur cycle - Salinisphaera sp. LB1.
KEGG pathway saln01320
Class: Pathway map

Sulfur is one of the six most common chemical elements CHNOPS that constitute living organisms. This map shows a biogeochemical cycle of sulfur compounds and how different microorganisms are responsible for chemical transformations under different environments including atmospheric, hydrospheric and lithospheric environments. Details of chemical reactions and responsible enzymes are shown in map00920 for Sulfur metabolism. Here chemical transformations are represented by KEGG modules, including sulfur reduction from elemental sulfur to hydrogen sulfide by sulfur-reducing bacteria and archaea, sulfide oxidation from hydrogen sulfide to elemental sulfur by sulfur-oxidizing phototrophs, sulfur oxidataion from thiosulfate to sulfate by sulfur-oxidizing chemotrophs, dissimilatory sulfate reduction by sulfate-reducing bacteria and archaea, and assimilatory sulfate reduction by both prokaryotes and eukaryotes excluding animals.

Modules complete in this genome:
  Cysteine biosynthesis, serine => cysteine (M00021)
  Assimilatory sulfate reduction, sulfate => H2S (M00176)
